One subsystem of pfal_GV (Chenmengpin/computational-biology), a genome-scale metabolic model of Plasmodium falciparum 3D7: 23 reactions and 5 genes.

1. UTP-glucose-1-phosphate uridylyltransferase (irreversible), EC 2.7.7.64, 2.7.7.9
   D-Glucose1-phosphate + H+ + UTP => Diphosphate + UDPglucose  (cytosol)
   Genes: PF3D7_1343600 or PF3D7_0517500

2. serine C-palmitoyltransferase, EC 2.3.1.50
   H+ + Palmitoyl-CoA(n-C16:0CoA) + L-Serine => 3-Dehydrosphinganine + CO2 + CoenzymeA  (cytosol)
   Genes: SPT

3. Sphingomyelin synthase
   N-(octadecanoyl)-sphing-4-enine + phosphatidylcholine(plasmodium,C16:0,C16:0) => N-(octadecanoyl)-sphing-4-enine-1-phosphocholine + diacylglycerol(plasmodium,C16:0,C16:0)  (Golgi)
   Genes: SMS2 or SMS1

4. Sphingomyelin synthase
   N-(octadecanoyl)-sphing-4-enine + phosphatidylcholine(plasmodium,C16:0,C18:1) => N-(octadecanoyl)-sphing-4-enine-1-phosphocholine + diacylglycerol(plasmodium,C16:0,C18:1)  (Golgi)
   Genes: SMS2 or SMS1

5. Sphingomyelin synthase
   phosphatidylcholine(plasmodium,C16:0,C18:0) + N-(octadecanoyl)-sphing-4-enine => N-(octadecanoyl)-sphing-4-enine-1-phosphocholine + diacylglycerol(plasmodium,C16:0,C18:0)  (Golgi)
   Genes: SMS2 or SMS1

6. Sphingomyelin synthase
   N-(octadecanoyl)-sphing-4-enine + phosphatidylcholine(plasmodium,C18:1,C18:1) => N-(octadecanoyl)-sphing-4-enine-1-phosphocholine + diacylglycerol(plasmodium,C18:1,C18:1)  (Golgi)
   Genes: SMS2 or SMS1

7. Sphingomyelin synthase
   N-(octadecanoyl)-sphing-4-enine + phosphatidylcholine(plasmodium,C18:1,C18:2) => N-(octadecanoyl)-sphing-4-enine-1-phosphocholine + diacylglycerol(plasmodium,C18:1,C18:2)  (Golgi)
   Genes: SMS2 or SMS1

8. Sphingomyelin synthase
   N-(octadecanoyl)-sphing-4-enine + phosphatidylcholine(plasmodium,C18:2,C18:2) => N-(octadecanoyl)-sphing-4-enine-1-phosphocholine + diacylglycerol(plasmodium,C18:2,C18:2)  (Golgi)
   Genes: SMS2 or SMS1

9. dihydroceramide desaturase (plasmodium falciparum)
   N-(octadecanoyl)-sphinganine + Nicotinamideadeninedinucleotidephosphate => N-(octadecanoyl)-sphing-4-enine + H+ + Nicotinamideadeninedinucleotidephosphate-reduced  (cytosol)

10. Sphingomyelin synthase
   N-(tetracosanoyl)-sphing-4-enine + phosphatidylcholine(plasmodium,C16:0,C16:0) => N-(tetracosanoyl)-sphing-4-enine-1-phosphocholine + diacylglycerol(plasmodium,C16:0,C16:0)  (Golgi)
   Genes: SMS2 or SMS1

11. Sphingomyelin synthase
   N-(tetracosanoyl)-sphing-4-enine + phosphatidylcholine(plasmodium,C16:0,C18:1) => N-(tetracosanoyl)-sphing-4-enine-1-phosphocholine + diacylglycerol(plasmodium,C16:0,C18:1)  (Golgi)
   Genes: SMS2 or SMS1

12. Sphingomyelin synthase
   phosphatidylcholine(plasmodium,C16:0,C18:0) + N-(tetracosanoyl)-sphing-4-enine => N-(tetracosanoyl)-sphing-4-enine-1-phosphocholine + diacylglycerol(plasmodium,C16:0,C18:0)  (Golgi)
   Genes: SMS2 or SMS1

13. Sphingomyelin synthase
   N-(tetracosanoyl)-sphing-4-enine + phosphatidylcholine(plasmodium,C18:1,C18:1) => N-(tetracosanoyl)-sphing-4-enine-1-phosphocholine + diacylglycerol(plasmodium,C18:1,C18:1)  (Golgi)
   Genes: SMS2 or SMS1

14. Sphingomyelin synthase
   N-(tetracosanoyl)-sphing-4-enine + phosphatidylcholine(plasmodium,C18:1,C18:2) => N-(tetracosanoyl)-sphing-4-enine-1-phosphocholine + diacylglycerol(plasmodium,C18:1,C18:2)  (Golgi)
   Genes: SMS2 or SMS1

15. Sphingomyelin synthase
   N-(tetracosanoyl)-sphing-4-enine + phosphatidylcholine(plasmodium,C18:2,C18:2) => N-(tetracosanoyl)-sphing-4-enine-1-phosphocholine + diacylglycerol(plasmodium,C18:2,C18:2)  (Golgi)
   Genes: SMS2 or SMS1

16. dihydroceramide desaturase (plasmodium falciparum)
   N-(tetracosanoyl)-sphinganine + Nicotinamideadeninedinucleotidephosphate => N-(tetracosanoyl)-sphing-4-enine + H+ + Nicotinamideadeninedinucleotidephosphate-reduced  (cytosol)

17. SMSg 18 1 16 0 pchol 16 0 16 0
   N-(hexadecanoyl)-sphing-4-enine + phosphatidylcholine(plasmodium,C16:0,C16:0) => N-(hexadecanoyl)-sphing-4-enine-1-phosphocholine + diacylglycerol(plasmodium,C16:0,C16:0)  (Golgi)
   Genes: SMS2 or SMS1

18. SMSg 18 1 16 0 pchol 16 0 18 1
   N-(hexadecanoyl)-sphing-4-enine + phosphatidylcholine(plasmodium,C16:0,C18:1) => N-(hexadecanoyl)-sphing-4-enine-1-phosphocholine + diacylglycerol(plasmodium,C16:0,C18:1)  (Golgi)
   Genes: SMS2 or SMS1

19. SMSg 18 1 16 0 pchol 16 0 18 0
   N-(hexadecanoyl)-sphing-4-enine + phosphatidylcholine(plasmodium,C16:0,C18:0) => N-(hexadecanoyl)-sphing-4-enine-1-phosphocholine + diacylglycerol(plasmodium,C16:0,C18:0)  (Golgi)
   Genes: SMS2 or SMS1

20. SMSg 18 1 16 0 pchol 18 1 18 1
   N-(hexadecanoyl)-sphing-4-enine + phosphatidylcholine(plasmodium,C18:1,C18:1) => N-(hexadecanoyl)-sphing-4-enine-1-phosphocholine + diacylglycerol(plasmodium,C18:1,C18:1)  (Golgi)
   Genes: SMS2 or SMS1

21. SMSg 18 1 16 0 pchol 18 1 18 2
   N-(hexadecanoyl)-sphing-4-enine + phosphatidylcholine(plasmodium,C18:1,C18:2) => N-(hexadecanoyl)-sphing-4-enine-1-phosphocholine + diacylglycerol(plasmodium,C18:1,C18:2)  (Golgi)
   Genes: SMS2 or SMS1

22. SMSg 18 1 16 0 pchol 18 2 18 2
   N-(hexadecanoyl)-sphing-4-enine + phosphatidylcholine(plasmodium,C18:2,C18:2) => N-(hexadecanoyl)-sphing-4-enine-1-phosphocholine + diacylglycerol(plasmodium,C18:2,C18:2)  (Golgi)
   Genes: SMS2 or SMS1

23. dihydroceramide desaturase (plasmodium falciparum)
   N-(hexadecanoyl)-sphinganine(dihydroceramide) + Nicotinamideadeninedinucleotidephosphate => N-(hexadecanoyl)-sphing-4-enine + H+ + Nicotinamideadeninedinucleotidephosphate-reduced  (cytosol)

Subsystem: Sphingolipid Metabolism